blankName (saracardoso/Metabolic_Models): Inositol phosphate metabolism
Organism: Homo sapiens
87 reactions and 108 genes.

- 5-pp-inspP5 + H2O => H+ + myo-inositol-hexakisphosphate + Pi in the nucleus. MAR07654 (EC 2.7.4.21), encoded by IP6K2 or PPIP5K2 or IP6K3 or PPIP5K1 or IP6K1. Closed in the default model.
- 1D-myo-inositol-1,3,4,6-tetrakisphosphate + ATP => 1D-myo-inositol-1,3,4,5,6-pentakisphosphate + ADP + H+ in the nucleus. MAR08800 (EC 2.7.1.151), encoded by IPMK.
- 1D-myo-inositol-bisdiphosphate-tetrakisphosphate + 2 H2O => 1D-myo-inositol-1,3,4,5,6-pentakisphosphate + H+ + Pi + PPi in the nucleus. MAR08836 (EC 2.7.4.21), encoded by IP6K2 or PPIP5K2 or IP6K3 or PPIP5K1 or IP6K1. Closed in the default model.
- H2O + PI pool => 1,2-diacylglycerol-LD-PI pool + H+ + inositol-1-phosphate in the cytosol. MAR00663 (EC 3.1.4.11), encoded by PLCB4 or PLCH1 or PLCD4 or PLCL1 or PLCG1 or PLCB2 or PLCE1 or PLCZ1 or PLCH2 or PLCB3 or PLCL2 or PLCD3 or PLCB1 or PLCD1 or PLCG2 or PLCXD2. PMID 11509606, 7356635. Closed in the default model.
- inositol-1-phosphate => glucose-6-phosphate in the cytosol. MAR04308 (EC 5.5.1.4), encoded by ISYNA1. PMID 12941308.
- glucose-6-phosphate => 1D-myo-inositol-3-phosphate in the cytosol. MAR06572 (EC 5.5.1.4), encoded by ISYNA1.
- 1D-myo-inositol-3-phosphate + H2O => inositol + Pi in the cytosol. MAR06571 (EC 3.1.3.25), encoded by BPNT2 or IMPA1 or IMPA2.
- inositol + O2 => glucuronate + H+ + H2O in the cytosol. MAR06539 (EC 1.13.99.1), encoded by MIOX. PMID 15504367, 2226462, 6822903. Closed in the default model.
- H2O + inositol-1-phosphate => inositol + Pi in the cytosol. MAR06540 (EC 3.1.3.25), encoded by BPNT2 or IMPA1 or IMPA2. PMID 1319157, 2829849, 2906139, 2999094.
- ATP + PI pool => 1-phosphatidyl-1D-myo-inositol-3-phosphate + ADP + H+ in the cytosol. MAR06542 (EC 2.7.1.137), encoded by PIK3C3.
- 1-phosphatidyl-1D-myo-inositol-3-phosphate + H2O => PI pool + Pi in the cytosol. MAR06543 (EC 3.1.3.64), encoded by MTMR12 or MTM1. PMID 7556092.
- ATP + PI pool => 1-phosphatidyl-1D-myo-inositol-4-phosphate + ADP + H+ in the cytosol. MAR06546 (EC 2.7.1.67), encoded by PI4K2B or PI4KB or PI4K2A or PI4KA. PMID 7556092.
- 1-phosphatidyl-1D-myo-inositol-4-phosphate + H2O => PI pool + Pi in the cytosol. MAR06547 (EC 3.1.3.-), encoded by MTMR7 or PHPT1 or MTMR1 or MTMR2 or MTMR8 or TNS2 or NT5DC3 or FIG4 or PLPPR5 or NT5C or SGPP1 or CTDSPL2 or PTPRQ or MTMR6 or DUSP11 or PTPDC1 or PLPP7 or SGPP2 or MTMR14 or INPPL1 or PMPCA or INPP5F or NT5M or PLPP6 or SACM1L or MDP1. PMID 7556092. Closed in the default model.
- ATP + PI pool => 1-phosphatidyl-1D-myo-inositol-5-phosphate + ADP + H+ in the cytosol. MAR06579 (EC 2.7.1.68), encoded by PIP5K1B or PIP5K1A or PIP5KL1 or PIP5K1C. PMID 9211928, 10231032, 11493657, 10358929.
- 1-phosphatidyl-1D-myo-inositol-5-phosphate + ATP => ADP + H+ + phosphatidylinositol-4,5-bisphosphate in the cytosol. MAR06554 (EC 2.7.1.149), encoded by PIP4K2A or PIP4K2C or PIP4K2B. PMID 9356448, 7567999, 11756679, 9295334, 7567999, 11756679, 9356448, 7556092.
- H2O + phosphatidylinositol-4,5-bisphosphate => 1-phosphatidyl-1D-myo-inositol-4-phosphate + Pi in the cytosol. MAR06552 (EC 3.1.3.36), encoded by SYNJ2 or OCRL or INPP5E or SYNJ1 or INPP5B.
- 1-phosphatidyl-1D-myo-inositol-4-phosphate + ATP => 1-phosphatidyl-1D-myo-inositol-3,4-bisphosphate + ADP + H+ in the cytosol. MAR06548 (EC 2.7.1.154), encoded by (PIK3C2A and PIK3C2B) or PIK3C2G or PIK3R5.
- 1-phosphatidyl-1D-myo-inositol-3,4-bisphosphate + H2O => 1-phosphatidyl-1D-myo-inositol-3-phosphate + Pi in the cytosol. MAR06549 (EC 3.1.3.66), encoded by INPP4A or INPP4B.
- 1-phosphatidyl-1D-myo-inositol-3-phosphate + ATP => 1-phosphatidyl-myo-inositol-3,5-bisphosphate + ADP + H+ in the cytosol. MAR06544 (EC 2.7.1.150), encoded by PIKFYVE. PMID 9211928, 10231032, 11493657, 10358929.
- 1-phosphatidyl-myo-inositol-3,5-bisphosphate + H2O => 1-phosphatidyl-1D-myo-inositol-3-phosphate + Pi in the cytosol. MAR06545 (EC 3.1.3.-), encoded by MTMR7 or PHPT1 or MTMR1 or MTMR2 or MTMR8 or TNS2 or NT5DC3 or FIG4 or PLPPR5 or NT5C or SGPP1 or CTDSPL2 or PTPRQ or MTMR6 or DUSP11 or PTPDC1 or PLPP7 or SGPP2 or MTMR14 or INPPL1 or PMPCA or INPP5F or ASB12 or NT5M or PLPP6 or SACM1L or MDP1.
- 1-phosphatidyl-1D-myo-inositol-3-phosphate + ATP => 1-phosphatidyl-1D-myo-inositol-3,4-bisphosphate + ADP + H+ in the cytosol. MAR08813 (EC 2.7.1.68), encoded by PIP5K1B or PIP5K1A or PIP5KL1 or PIP5K1C.
- 1-phosphatidyl-1D-myo-inositol-3,4-bisphosphate + H2O => 1-phosphatidyl-1D-myo-inositol-4-phosphate + Pi in the cytosol. MAR06550 (EC 3.1.3.67), encoded by TPTE2 or PTEN.
- 1-phosphatidyl-1D-myo-inositol-4-phosphate + ATP => ADP + H+ + phosphatidylinositol-4,5-bisphosphate in the cytosol. MAR06551 (EC 2.7.1.68), encoded by PIP5K1B or PIP5K1A or PIP5KL1 or PIP5K1C.
- H2O + phosphatidylinositol-4,5-bisphosphate => 1-phosphatidyl-1D-myo-inositol-5-phosphate + Pi in the cytosol. MAR06553 (EC 3.1.3.78), encoded by PIP4P2 or PIP4P1. Closed in the default model.
- 1-phosphatidyl-1D-myo-inositol-5-phosphate + H2O => PI pool + Pi in the cytosol. MAR06583 (EC 3.1.3.67), encoded by TPTE2 or PTEN. PMID 7556092, 9367831.
- 1-phosphatidyl-1D-myo-inositol-5-phosphate + ATP => 1-phosphatidyl-myo-inositol-3,5-bisphosphate + ADP + H+ in the cytosol. MAR06587 (EC 2.7.1.137), encoded by PIK3C3. PMID 9211928, 9043658, 11493657, 10358929.
- 1-phosphatidyl-1D-myo-inositol-5-phosphate + ATP => ADP + H+ + phosphatidylinositol-3,5-bisphosphate in the cytosol. MAR08824 (EC 2.7.1.137), encoded by PIK3C3.
- H2O + phosphatidylinositol-3,5-bisphosphate => 1-phosphatidyl-1D-myo-inositol-5-phosphate + Pi in the cytosol. MAR06591 (EC 3.1.3.-), encoded by MTMR7 or PHPT1 or MTMR1 or MTMR2 or MTMR8 or TNS2 or NT5DC3 or FIG4 or PLPPR5 or NT5C or SGPP1 or CTDSPL2 or PTPRQ or MTMR6 or DUSP11 or PTPDC1 or PLPP7 or SGPP2 or MTMR14 or INPPL1 or PMPCA or INPP5F or NT5M or PLPP6 or SACM1L or MDP1. PMID 7556092. Closed in the default model.
- ATP + phosphatidylinositol-3,5-bisphosphate => ADP + H+ + phosphatidylinositol-3,4,5-trisphosphate in the cytosol. MAR06595 (EC 2.7.1.68), encoded by PIP5K1B or PIP5K1A or PIP5KL1 or PIP5K1C. PMID 9211928, 10231032, 11493657, 10358929.
- H2O + phosphatidylinositol-3,4,5-trisphosphate => phosphatidylinositol-4,5-bisphosphate + Pi in the cytosol. MAR06556 (EC 3.1.3.67), encoded by TPTE2 or PTEN.
- ATP + phosphatidylinositol-4,5-bisphosphate => ADP + H+ + phosphatidylinositol-3,4,5-trisphosphate in the cytosol. MAR06555 (EC 2.7.1.153), encoded by (PIK3CA and PIK3R1) or PIK3CB or PIK3R2 or PIK3CG or PIK3R3 or HCST or PIK3R5 or PIK3CD or PIK3R6.
- H2O + phosphatidylinositol-3,4,5-trisphosphate => 1-phosphatidyl-1D-myo-inositol-3,4-bisphosphate + Pi in the cytosol. MAR06557 (EC 3.1.3.-), encoded by MTMR7 or PHPT1 or MTMR1 or MTMR2 or MTMR8 or TNS2 or NT5DC3 or FIG4 or PLPPR5 or NT5C or SGPP1 or CTDSPL2 or PTPRQ or MTMR6 or DUSP11 or PTPDC1 or PLPP7 or SGPP2 or MTMR14 or INPPL1 or PMPCA or INPP5F or ASB12 or NT5M or PLPP6 or SACM1L or MDP1. PMID 7556092. Closed in the default model.
- 1-phosphatidyl-1D-myo-inositol-3,4-bisphosphate + ATP => ADP + H+ + phosphatidylinositol-3,4,5-trisphosphate in the cytosol. MAR06592 (EC 2.7.1.68), encoded by PIP5K1B or PIP5K1A or PIP5KL1 or PIP5K1C. PMID 9211928, 10231032, 11493657, 10358929.
- H2O + phosphatidylinositol-3,4,5-trisphosphate => phosphatidylinositol-3,5-bisphosphate + Pi in the cytosol. MAR06558 (EC 3.1.3.67), encoded by TPTE2 or PTEN. PMID 7556092.
- H2O + phosphatidylinositol-4,5-bisphosphate => 1,2-diacylglycerol-LD-PI pool + D-myo-inositol-1,4,5-trisphosphate + H+ in the cytosol. MAR06559 (EC 3.1.4.11), encoded by PLCB4 or PLCH1 or PLCD4 or PLCL1 or PLCG1 or PLCB2 or PLCE1 or PLCZ1 or PLCH2 or PLCB3 or PLCL2 or PLCD3 or PLCB1 or PLCD1 or PLCG2 or PLCXD2. Closed in the default model.
- D-myo-inositol-1,4,5-trisphosphate + H2O => 1D-myo-inositol-1,4-bisphosphate + Pi in the cytosol. MAR06560 (EC 3.1.3.56), encoded by INPP5A or INPP5K or INPP5J. Closed in the default model.
- 1D-myo-inositol-1,4-bisphosphate + H2O => 1D-myo-inositol-4-phosphate + Pi in the cytosol. MAR06561 (EC 3.1.3.57), encoded by INPP1.
- 1D-myo-inositol-4-phosphate + H2O => inositol + Pi in the cytosol. MAR06562 (EC 3.1.3.25), encoded by BPNT2 or IMPA1 or IMPA2.
- 1D-myo-inositol-1,4-bisphosphate + H2O => inositol-1-phosphate + Pi in the cytosol. MAR08806, no gene assigned. Closed in the default model.
- ATP + D-myo-inositol-1,4,5-trisphosphate => 1D-myo-inositol-1,3,4,5-tetrakisphosphate + ADP + H+ in the cytosol. MAR06563 (EC 2.7.1.127), encoded by ITPKC or ITPKA or ITPKB.
- 1D-myo-inositol-1,3,4,5-tetrakisphosphate + H2O => D-myo-inositol-1,4,5-trisphosphate + Pi in the cytosol. MAR06564 (EC 3.1.3.62), encoded by MINPP1.
- ATP + D-myo-inositol-1,4,5-trisphosphate => 1D-myo-inositol-1,4,5,6-tetrakisphosphate + ADP + H+ in the cytosol. MAR06573 (EC 2.7.1.151), encoded by IPMK.
- 1D-myo-inositol-1,4,5,6-tetrakisphosphate + ATP => 1D-myo-inositol-1,3,4,5,6-pentakisphosphate + ADP + H+ in the cytosol. MAR06574 (EC 2.7.1.151), encoded by IPMK.
- 1D-myo-inositol-1,3,4,5,6-pentakisphosphate + ATP => ADP + H+ + myo-inositol-hexakisphosphate in the cytosol. MAR06576 (EC 2.7.1.158), encoded by IPPK.
- ATP + myo-inositol-hexakisphosphate => 5-pp-inspP5 + ADP in the cytosol. MAR07652 (EC 2.7.4.21), encoded by IP6K2 or PPIP5K2 or IP6K3 or PPIP5K1 or IP6K1.
- 5-pp-inspP5 + H2O => H+ + myo-inositol-hexakisphosphate + Pi in the cytosol. MAR07655 (EC 3.6.1.52), encoded by NUDT10 or NUDT4 or NUDT11 or NUDT3. Closed in the default model.
- 5-pp-inspP5 + ATP => 1D-myo-inositol-bisdiphosphate-tetrakisphosphate + ADP in the cytosol. MAR07656 (EC 2.7.4.24), encoded by PPIP5K2 or PPIP5K1.
- 1D-myo-inositol-bisdiphosphate-tetrakisphosphate + 2 H2O => 1D-myo-inositol-1,3,4,5,6-pentakisphosphate + H+ + Pi + PPi in the cytosol. MAR08835 (EC 2.7.4.21), encoded by IP6K2 or PPIP5K2 or IP6K3 or PPIP5K1 or IP6K1.
- 1D-myo-inositol-1,3,4,5,6-pentakisphosphate + H2O => 1D-myo-inositol-1,4,5,6-tetrakisphosphate + Pi in the cytosol. MAR10067, encoded by IPMK.
- 1D-myo-inositol-1,4,5,6-tetrakisphosphate + H2O => D-myo-inositol-1,4,5-trisphosphate + Pi in the cytosol. MAR10068, no gene assigned.
- 1D-myo-inositol-1,3,4,5-tetrakisphosphate + H2O => 1D-myo-inositol-1,3,4-trisphosphate + Pi in the cytosol. MAR06565 (EC 3.1.3.56, 3.1.3.86), encoded by INPP5A or INPP5K or INPP5D or INPP5J.
- 1D-myo-inositol-1,3,4-trisphosphate + ATP => 1D-myo-inositol-1,3,4,5-tetrakisphosphate + ADP + H+ in the cytosol. MAR06566 (EC 2.7.1.159), encoded by ITPK1.
- 1D-myo-inositol-1,3,4-trisphosphate + ATP => 1D-myo-inositol-1,3,4,6-tetrakisphosphate + ADP + H+ in the cytosol. MAR06567 (EC 2.7.1.159), encoded by ITPK1.
- 1D-myo-inositol-1,3,4,6-tetrakisphosphate + ATP => 1D-myo-inositol-1,3,4,5,6-pentakisphosphate + ADP + H+ in the cytosol. MAR06568 (EC 2.7.1.140), encoded by IPMK.
- 1D-myo-inositol-1,3,4-trisphosphate + H2O => 1D-myo-inositol-3,4-bisphosphate + Pi in the cytosol. MAR06569 (EC 3.1.3.57), encoded by INPP1.
- 1D-myo-inositol-3,4-bisphosphate + H2O => 1D-myo-inositol-3-phosphate + Pi in the cytosol. MAR06570 (EC 3.1.3.66), encoded by INPP4A or INPP4B.
- 1D-myo-inositol-1,3,4-trisphosphate + H2O => inositol-1,3-bisphosphate + Pi in the cytosol. MAR08801, no gene assigned.
- H2O + inositol-1,3-bisphosphate => inositol-1-phosphate + Pi in the cytosol. MAR08802, encoded by MTM1.
- 1-phosphatidyl-1D-myo-inositol-4-phosphate + H2O => 1,2-diacylglycerol-LD-PI pool + 1D-myo-inositol-1,4-bisphosphate + H+ in the cytosol. MAR08822 (EC 3.1.4.11), encoded by PLCB4 or PLCH1 or PLCD4 or PLCL1 or PLCG1 or PLCB2 or PLCE1 or PLCZ1 or PLCH2 or PLCB3 or PLCL2 or PLCD3 or PLCB1 or PLCD1 or PLCG2 or PLCXD2. Closed in the default model.
- 1-phosphatidyl-1D-myo-inositol-3-phosphate + ATP => ADP + H+ + phosphatidylinositol-3,5-bisphosphate in the cytosol. MAR08815 (EC 2.7.1.68), encoded by PIP5K1B or PIP5K1A or PIP5KL1 or PIP5K1C.
- ATP + PI pool => 1-phosphatidyl-1D-myo-inositol-5-phosphate + ADP + H+ in the Golgi apparatus. MAR06580 (EC 2.7.1.68), encoded by PIP5K1B or PIP5K1A or PIP5KL1 or PIP5K1C. PMID 9211928, 10231032, 11493657, 10358929.
- 1-phosphatidyl-1D-myo-inositol-5-phosphate + H2O => PI pool + Pi in the Golgi apparatus. MAR06584 (EC 3.1.3.67), encoded by TPTE2 or PTEN. PMID 7556092, 9367831.
- ATP + PI pool => 1-phosphatidyl-1D-myo-inositol-5-phosphate + ADP + H+ in the endoplasmic reticulum. MAR06581 (EC 2.7.1.68), encoded by PIP5K1B or PIP5K1A or PIP5KL1 or PIP5K1C. PMID 9211928, 10231032, 11493657, 10358929.
- 1-phosphatidyl-1D-myo-inositol-5-phosphate + H2O => PI pool + Pi in the endoplasmic reticulum. MAR06585 (EC 3.1.3.67), encoded by TPTE2 or PTEN. PMID 7556092, 9367831.
- 1D-myo-inositol-1,3,4,5-tetrakisphosphate + ATP => 1D-myo-inositol-1,3,4,5,6-pentakisphosphate + ADP + H+ in the nucleus. MAR08799 (EC 2.7.1.151), encoded by IPMK.
- 1D-myo-inositol-1,4,5,6-tetrakisphosphate + ATP => 1D-myo-inositol-1,3,4,5,6-pentakisphosphate + ADP + H+ in the nucleus. MAR08803 (EC 2.7.1.151), encoded by IPMK.
- ATP + D-myo-inositol-1,4,5-trisphosphate => 1D-myo-inositol-1,4,5,6-tetrakisphosphate + ADP + H+ in the nucleus. MAR08804 (EC 2.7.1.151), encoded by IPMK.
- ATP + D-myo-inositol-1,4,5-trisphosphate => 1D-myo-inositol-1,3,4,5-tetrakisphosphate + ADP + H+ in the nucleus. MAR08805 (EC 2.7.1.151), encoded by IPMK.
- H2O + phosphatidylinositol-3,4,5-trisphosphate => phosphatidylinositol-4,5-bisphosphate + Pi in the nucleus. MAR08807 (EC 3.1.3.67), encoded by PTEN.
- ATP + phosphatidylinositol-4,5-bisphosphate => ADP + H+ + phosphatidylinositol-3,4,5-trisphosphate in the nucleus. MAR08816, encoded by PIK3CB or PIK3CG or PIK3CA or PIK3CD.
- H2O + phosphatidylinositol-3,4,5-trisphosphate => 1-phosphatidyl-1D-myo-inositol-3,4-bisphosphate + Pi in the nucleus. MAR08808, encoded by INPPL1 or INPP5D.
- 1-phosphatidyl-1D-myo-inositol-3,4-bisphosphate + H2O => 1-phosphatidyl-1D-myo-inositol-4-phosphate + Pi in the nucleus. MAR08809, encoded by MTM1.
- 1-phosphatidyl-1D-myo-inositol-4-phosphate + ATP => 1-phosphatidyl-1D-myo-inositol-3,4-bisphosphate + ADP + H+ in the nucleus. MAR08819, encoded by (PIK3C2A and PIK3C2B) or PIK3C2G.
- 1-phosphatidyl-1D-myo-inositol-3,4-bisphosphate + H2O => 1-phosphatidyl-1D-myo-inositol-3-phosphate + Pi in the nucleus. MAR08810, encoded by INPP4A or INPP4B.
- 1-phosphatidyl-1D-myo-inositol-3-phosphate + H2O => PI pool + Pi in the nucleus. MAR08812, encoded by MTM1.
- ATP + PI pool => 1-phosphatidyl-1D-myo-inositol-3-phosphate + ADP + H+ in the nucleus. MAR08829, encoded by PIK3C3.
- 1-phosphatidyl-1D-myo-inositol-3-phosphate + ATP => 1-phosphatidyl-1D-myo-inositol-3,4-bisphosphate + ADP + H+ in the nucleus. MAR08814, encoded by PIP5K1B or PIP5K1A or PIP5KL1 or PIP5K1C.
- 1-phosphatidyl-1D-myo-inositol-3,4-bisphosphate + ATP => ADP + H+ + phosphatidylinositol-3,4,5-trisphosphate in the nucleus. MAR08811, encoded by PIP5K1B or PIP5K1A or PIP5KL1 or PIP5K1C.
- ATP + PI pool => 1-phosphatidyl-1D-myo-inositol-4-phosphate + ADP + H+ in the nucleus. MAR08830, encoded by PI4K2B or PI4KB or PI4K2A or PI4KA.
- 1-phosphatidyl-1D-myo-inositol-4-phosphate + H2O => PI pool + Pi in the nucleus. MAR08820, no gene assigned. Closed in the default model.
- ATP + PI pool => 1-phosphatidyl-1D-myo-inositol-5-phosphate + ADP + H+ in the nucleus. MAR08831, encoded by PIP5K1B or PIP5K1A or PIP5KL1 or PIP5K1C.
- 1-phosphatidyl-1D-myo-inositol-5-phosphate + ATP => ADP + H+ + phosphatidylinositol-4,5-bisphosphate in the nucleus. MAR08826, encoded by PIP4K2A or PIP4K2C or PIP4K2B.
- H2O + phosphatidylinositol-4,5-bisphosphate => 1-phosphatidyl-1D-myo-inositol-4-phosphate + Pi in the nucleus. MAR08817, encoded by SYNJ2 or OCRL or INPP5E or SYNJ1 or INPP5B.
- 1-phosphatidyl-1D-myo-inositol-4-phosphate + ATP => ADP + H+ + phosphatidylinositol-4,5-bisphosphate in the nucleus. MAR08821, encoded by PIP5K1B or PIP5K1A or PIP5KL1 or PIP5K1C.
- H2O + phosphatidylinositol-4,5-bisphosphate => D-myo-inositol-1,4,5-trisphosphate + H+ + 1,2-diacylglycerol-LD-PI pool in the nucleus. MAR08818 (EC 3.1.4.11), encoded by PLCB4 or PLCD4 or PLCG1 or PLCB2 or PLCE1 or PLCZ1 or PLCB3 or PLCD3 or PLCB1 or PLCD1 or PLCG2.
- 1-phosphatidyl-1D-myo-inositol-4-phosphate + H2O => 1D-myo-inositol-1,4-bisphosphate + H+ + 1,2-diacylglycerol-LD-PI pool in the nucleus. MAR08823 (EC 3.1.4.11), encoded by PLCB1.
- H2O + PI pool => H+ + inositol-1-phosphate + 1,2-diacylglycerol-LD-PI pool in the nucleus. MAR08833 (EC 3.1.4.11), encoded by PLCB1.

Genes: PLCB4, PLCH1, PLCD4, PLCL1, PLCG1, PLCB2, PLCE1, PLCZ1, PLCH2, PLCB3, PLCL2, PLCD3, PLCB1, PLCD1, PLCG2, PLCXD2, ISYNA1, MIOX, BPNT2, IMPA1, IMPA2, PIK3C3, MTMR12, MTM1, PIKFYVE, MTMR7, PHPT1, MTMR1, MTMR2, MTMR8, TNS2, NT5DC3, FIG4, PLPPR5, NT5C, SGPP1, CTDSPL2, PTPRQ, MTMR6, DUSP11, PTPDC1, PLPP7, SGPP2, MTMR14, INPPL1, PMPCA, INPP5F, ASB12, NT5M, PLPP6, SACM1L, MDP1, PI4K2B, PI4KB, PI4K2A, PI4KA, PIK3C2A, PIK3C2B, PIK3C2G, PIK3R5, INPP4A, INPP4B, TPTE2, PTEN, PIP5K1B, PIP5K1A, PIP5KL1, PIP5K1C, SYNJ2, OCRL, INPP5E, SYNJ1, INPP5B, PIP4P2, PIP4P1, PIP4K2A, PIP4K2C, PIP4K2B, PIK3CA, PIK3R1, PIK3CB, PIK3R2, PIK3CG, PIK3R3, HCST, PIK3CD, PIK3R6, INPP5A, INPP5K, INPP5J, INPP1, ITPKC, ITPKA, ITPKB, MINPP1, INPP5D, ITPK1, IPMK, IPPK, IP6K2, PPIP5K2, IP6K3, PPIP5K1, IP6K1, NUDT10, NUDT4, NUDT11, NUDT3